Glycine and Serine Metabolism in Eggerthella lenta
Subsystem of Eggerthella lenta A2 (maitevs/proyecto_redes), a genome-scale metabolic model of Eggerthella lenta. It holds 4 reactions and 10 genes.
The model file names no subsystems; reactions are grouped by the subsystem or pathway that their identifiers have in BiGG, VMH, KEGG or MetaCyc, so a group may be only a fragment of its pathway.

1. Glycerate Kinase (GLYCK2), EC 2.7.1.165, 2.7.1.31
   ATP-energy + D-glycerate → D-Glycerate 2-phosphate + ADP + H+  (cytosol)
   Genes: Eggerthella_lenta_A2_CDS_2991_CDS or Eggerthella_lenta_A2_CDS_2991

2. Phosphoserine Transaminase (PSERT), EC 2.6.1.52
   3-phosphonatooxypyruvate(3-) + L-glutamate → 2-Oxoglutarate + O-Phospho-L-serine  (cytosol)
   Genes: Eggerthella_lenta_A2_CDS_1247_CDS or Eggerthella_lenta_A2_CDS_1247

3. Phosphoserine Phosphatase (L-Serine) (PSP_L), EC 3.1.3.3
   H2O + O-Phospho-L-serine → phosphate + L-serine  (cytosol)
   Genes: Eggerthella_lenta_A2_CDS_1374_CDS or Eggerthella_lenta_A2_CDS_1186_CDS or Eggerthella_lenta_A2_CDS_1186 or Eggerthella_lenta_A2_CDS_1374

4. Glycine Hydroxymethyltransferase, Reversible (GHMT2r), EC 2.1.2.1
   L-serine + 5,6,7,8-Tetrahydrofolate ⇌ Glycine + H2O + 5,10-Methylenetetrahydrofolate  (cytosol)
   Genes: Eggerthella_lenta_A2_CDS_949 or Eggerthella_lenta_A2_CDS_949_CDS